Pathway: Nicotinate and nicotinamide metabolism - Prochlorococcus marinus MIT 9215
KEGG pathway pmh00760
Organism: Prochlorococcus marinus MIT 9215 (Prokaryotes > Bacteria > Cyanobacteriota > Prochlorococcus)
The steps and any description are KEGG's general ones. This genome's genes are matched to them by orthology.
Class: Metabolism > Metabolism of cofactors and vitamins

NAD biosynthesis, aspartate => quinolinate => NAD (module M00115, complete in this genome):
1. L-Aspartate => Iminoaspartate. L-Aspartate + Oxygen <=> Iminoaspartate + Hydrogen peroxide (R00481, EC 1.4.3.16). Catalysed by L-aspartate oxidase: nadB (P9215_01161).
2. Iminoaspartate => Quinolinate. Quinolinate + 2 H2O + Orthophosphate <=> Iminoaspartate + Glycerone phosphate (R04292, EC 2.5.1.72). Catalysed by quinolinate synthase: nadA (P9215_07631).
3. Quinolinate => Nicotinate D-ribonucleotide. Nicotinate D-ribonucleotide + Diphosphate + CO2 <=> Quinolinate + 5-Phospho-alpha-D-ribose 1-diphosphate (R03348, EC 2.4.2.19). Catalysed by nicotinate-nucleotide pyrophosphorylase (carboxylating): nadC (P9215_02061).
4. Nicotinate D-ribonucleotide <=> Deamino-NAD+. ATP + Nicotinate D-ribonucleotide <=> Diphosphate + Deamino-NAD+ (R03005, EC 2.7.7.18). Catalysed by nicotinate-nucleotide adenylyltransferase: nadD (P9215_17131).
5. Deamino-NAD+ => NAD+. ATP + Deamino-NAD+ + L-Glutamine + H2O <=> AMP + Diphosphate + NAD+ + L-Glutamate (R00257, EC 6.3.5.1). Catalysed by NAD+ synthase (glutamine-hydrolysing): nadE (P9215_17141).

Further reactions:
Nicotinate D-ribonucleotide => Nicotinate D-ribonucleoside. Nicotinate D-ribonucleotide + H2O <=> Nicotinate D-ribonucleoside + Orthophosphate (R03346, EC 3.1.3.5). Catalysed by 5'/3'-nucleotidase: surE (P9215_14961).
Nicotinamide D-ribonucleotide <=> NAD+. ATP + Nicotinamide D-ribonucleotide <=> Diphosphate + NAD+ (R00137, EC 2.7.7.18). Catalysed by nicotinate-nucleotide adenylyltransferase: nadD.
NAD+ => NADP+. ATP + NAD+ <=> ADP + NADP+ (R00104, EC 2.7.1.23). Catalysed by NAD+ kinase: P9215_01741, P9215_14941.
NAD+ <=> NADP+. NADPH + NAD+ + H+ <=> NADP+ + NADH + H+ (R13176, EC 7.1.1.1). Catalysed by proton-translocating NAD(P)+ transhydrogenase subunit alpha: pntA-2 (P9215_13511), pntA (P9215_13521); proton-translocating NAD(P)+ transhydrogenase subunit beta: pntB (P9215_13501).
Nicotinamide D-ribonucleotide => Nicotinamide-beta-riboside. Nicotinamide D-ribonucleotide + H2O <=> Nicotinamide-beta-riboside + Orthophosphate (R02323, EC 3.1.3.5). Catalysed by 5'/3'-nucleotidase: surE.

Modules complete in this genome:
NAD biosynthesis, aspartate => quinolinate => NAD (M00115)
